AGORA2 Streptococcus pneumoniae SPAR27: Glycine, serine, alanine, and threonine metabolism
Organism: Streptococcus pneumoniae SPAR27
11 reactions and 8 genes.

1. aspartate kinase, irreversible (ASPKi)
   L-aspartate + ATP => 4-Phospho-L-aspartate + ADP  (cytosol)
   Genes: 1159209.3.390.peg

2. aspartate-semialdehyde dehydrogenase (ASAD), EC 1.2.1.11
   L-Aspartate 4-semialdehyde + NADP+ + phosphate <=> 4-Phospho-L-aspartate + H+ + NADPH  (cytosol)
   Genes: 1159209.3.967_2.peg
   MetaNetX MNXR832

3. homoserine dehydrogenase (NADH) (HSDx), EC 1.1.1.3
   L-homoserine + NAD+ <=> L-Aspartate 4-semialdehyde + H+ + NADH  (cytosol)
   Genes: 1159209.3.1292.peg
   MetaNetX MNXR3044

4. homoserine dehydrogenase (NADPH) (HSDy), EC 1.1.1.3
   L-homoserine + NADP+ <=> L-Aspartate 4-semialdehyde + H+ + NADPH  (cytosol)
   Genes: 1159209.3.1292.peg
   MetaNetX MNXR3045

5. homoserine kinase (HSK), EC 2.7.1.39
   ATP + L-homoserine => ADP + H+ + O-phosphonato-L-homoserine(2-)  (cytosol)
   Genes: 1159209.3.1291_6.peg
   Rhea 13988; KEGG R01771; MetaNetX MNXR100737

6. Threonine Synthase (THRS), EC 4.2.3.1
   H2O + O-phosphonato-L-homoserine(2-) => phosphate + L-threonine  (cytosol)
   Genes: 1159209.3.2003.peg
   KEGG R01466; MetaNetX MNXR104846

7. L-Threonine Deaminase (THRD_L), EC 4.3.1.19
   L-threonine => 2-Oxobutanoate + Ammonium  (cytosol)
   Genes: 1159209.3.424_3.peg
   KEGG R00996; MetaNetX MNXR104714

8. 3-Phospho-D-glycerateNAD+ 2-oxidoreductase (PGCDr), EC 1.1.1.95
   3-Phospho-D-glycerate + NAD+ <=> 3-phosphonatooxypyruvate(3-) + H+ + NADH  (cytosol)
   MetaNetX MNXR4184

9. Phosphoserine Transaminase (PSERT), EC 2.6.1.52
   3-phosphonatooxypyruvate(3-) + L-glutamate => 2-Oxoglutarate + O-Phospho-L-serine  (cytosol)
   Rhea 14332; KEGG R04173; MetaNetX MNXR103225

10. Phosphoserine Phosphatase (L-Serine) (PSP_L), EC 3.1.3.3
   H2O + O-Phospho-L-serine => phosphate + L-serine  (cytosol)
   Genes: 1159209.3.1089_4.peg
   Rhea 21211; KEGG R00582; MetaNetX MNXR103260

11. Glycine Hydroxymethyltransferase, Reversible (GHMT2r), EC 2.1.2.1
   L-serine + 5,6,7,8-Tetrahydrofolate <=> Glycine + H2O + 5,10-Methylenetetrahydrofolate  (cytosol)
   Genes: 1159209.3.977.peg
   Rhea 15484; KEGG R00945; MetaNetX MNXR100142